One subsystem of akk_GCF_018847015.1 (Zhangjyfree/fast-mic-manuscript), a genome-scale metabolic model of an organism or community that the file does not name: 7 reactions and 3 genes.

- ATP + L-Glutamate + Dihydropteroate -> Phosphate + H+ + ADP + Dihydrofolate in the cytosol. 7,8-dihydropteroate:L-glutamate ligase (ADP-forming) (EC 6.3.2.12), encoded by NZ_CP072018_1_1097.
- ATP + L-Glutamate + Tetrahydrofolate -> Phosphate + H+ + ADP + THF-L-glutamate in the cytosol. Tetrahydrofolate:L-glutamate gamma-ligase (ADP-forming) (EC 6.3.2.17), encoded by NZ_CP072018_1_1097.
- ATP + Formate + Tetrahydrofolate -> Phosphate + ADP + 10-Formyltetrahydrofolate in the cytosol. Formate:tetrahydrofolate ligase (ADP-forming) (EC 6.3.4.3), encoded by NZ_CP072018_1_2018.
- ATP + L-Glutamate + 10-Formyltetrahydrofolate -> Phosphate + H+ + ADP + 10-Formyl-THF-L-glutamate in the cytosol. 10-Formyltetrahydrofolate:L-glutamate ligase (ADP-forming) (EC 6.3.2.12), encoded by NZ_CP072018_1_1097.
- ATP + L-Glutamate + 10-Formyl-THF-L-glutamate -> Phosphate + H+ + ADP + 10-Formyl-THF-polyglutamate in the cytosol. 10-Formyltetrahydrofolyl L-glutamate:L-glutamate gamma-ligase (ADP-forming) (EC 6.3.2.17), encoded by NZ_CP072018_1_1097.
- H2O + Glycine + 5-10-Methylenetetrahydrofolate <-> L-Serine + Tetrahydrofolate in the cytosol. 5,10-Methylenetetrahydrofolate:glycine hydroxymethyltransferase (EC 2.1.2.1), encoded by NZ_CP072018_1_113.
- L-Serine + H4MPT -> H2O + Glycine + 5,10-Methylenetetrahydromethanopterin in the cytosol. 5,10-methylenetetrahydromethanopterin:glycine hydroxymethyltransferase (EC 2.1.2.1), encoded by NZ_CP072018_1_113. Closed in the default model.

Genes: NZ_CP072018_1_1097, NZ_CP072018_1_2018, NZ_CP072018_1_113

Subsystem: folate polyglutamylation